One subsystem of Streptococcus_vestibularis (ChildrenGutMicrobialGEMs), a genome-scale metabolic model of Streptococcus vestibularis: 4 reactions.

- NADP + Glycerol-3-phosphate ⇌ H+ + NADPH + Glycerone-phosphate in the cytosol. sn-Glycerol-3-phosphate:NADP+ 2-oxidoreductase (EC 1.1.1.261), no gene assigned.
- NAD + Glycerol-3-phosphate ⇌ H+ + NADH + Glycerone-phosphate in the cytosol. sn-Glycerol-3-phosphate:NAD+ 2-oxidoreductase (EC 1.1.1.261), no gene assigned.
- CTP + Glycerol-3-phosphate → PPi + CDPglycerol in the cytosol. CTP:sn-glycerol-3-phosphate cytidylyltransferase (EC 2.7.7.39), encoded by unknown gene.
- Glycerol-3-phosphate + Aminoethanol → H2O + Glycerophosphoethanolamine in the cytosol. sn-Glycero-3-phosphoethanolamine glycerophosphohydrolase (EC 3.1.4.2), encoded by unknown gene.

Subsystem: Glycerophospholipid metabolism